Path2Models BMID000000141314: Reactions with no subsystem (part 1 of 5)
Organism: Vibrio cholerae serotype O1 (strain M66-2)
788 reactions and 515 genes.

1. R07462, EC 2.7.7.73
   C15814 <-> C15815  (intracellular)
   Genes: VCM66_0063

2. R07465
   2-iminoacetate + C15815 + L-tyrosine zwitterion <-> 4-methyl-5-(2-phosphonatooxyethyl)thiazole(2-)  (intracellular)
   Genes: VCM66_0065

3. R07464
   4-methyl-5-(2-phosphonatooxyethyl)thiazole(2-) <-> C15815 + 1-deoxy-D-xylulose 5-phosphate(2-) + L-tyrosine zwitterion  (intracellular)
   Genes: VCM66_0065 or VCM66_0066

4. MNXR24802_i, EC 2.8.1.10
   2-iminoacetate + 1-deoxy-D-xylulose 5-phosphate(2-) + a thiocarboxy-adenylated-[ThiS-Protein] <-> a ThiS sulfur-carrier protein + 2 H2O + (R,Z)- 2-(2-carboxy-4-methylthiazol-5(2H)-ylidene)ethyl phosphate  (intracellular)
   Genes: MetaCyc_GJAW_70_MONOMER

5. MNXR24017_i, EC 2.7.7.73
   diphosphate(3-) + a carboxy-adenylated-[ThiS sulfur-carrier protein] <-> a ThiS sulfur-carrier protein + ATP  (intracellular)

6. MNXR62641_i, EC 2.5.1.3
   2 H(+) + 2-Methyl-4-amino-5-hydroxymethylpyrimidine diphosphate + (R,Z)- 2-(2-carboxy-4-methylthiazol-5(2H)-ylidene)ethyl phosphate <-> diphosphate(3-) + CO(2) + thiamine(1+) monophosphate(2-)  (intracellular)
   Genes: MetaCyc_GJAW_67_MONOMER

7. pyruvate:NAD+ 2-oxidoreductase (CoA-acetylating), EC 1.2.1.-, 1.2.1.51, 1.2.4.1, 1.8.1.4, 2.3.1.12
   CoA + pyruvate + NAD(+) <-> NADH(2-) + CO(2) + acetyl-CoA(4-)  (intracellular)
   Genes: VCM66_1789 or VCM66_2335 or VCM66_2336 or VCM66_2337 or VCM66_2558 or MetaCyc_GJAW_2416_MONOMER

8. Acetyl-CoA:carbon-dioxide ligase (ADP-forming), EC 6.4.1.2
   acetyl-CoA(4-) + Carboxybiotin-carboxyl-carrier protein <-> malonyl-CoA(5-) + Holo-[carboxylase]  (intracellular)
   Genes: VCM66_0280 or VCM66_0281 or VCM66_0956 or VCM66_2167

9. biotin-carboxyl-carrier-protein:carbon-dioxide ligase (ADP-forming), EC 6.3.4.14
   ATP + bicarbonate + Holo-[carboxylase] <-> Carboxybiotin-carboxyl-carrier protein + ADP + phosphate  (intracellular)
   Genes: VCM66_0280 or VCM66_0281 or VCM66_0956 or VCM66_2167

10. MNXR22346_i, EC 3.1.2.-
   H2O + 3-[(3aS,4S,5R,7aS)-5-hydroxy-7a-methyl-1-oxo-octahydro-1H-inden-4-yl]-3-oxopropanoyl-CoA <-> H(+) + 3-[(3aS,4S,5R,7aS)-5-hydroxy-7a-methyl-1-oxo-octahydro-1H-indene-4-carboxylate + acetyl-CoA(4-)  (intracellular)

11. MNXR19372_i, EC 2.3.1.128
   CoA + a ribosomal protein-N-acetyl-L-alanine <-> acetyl-CoA(4-) + a ribosomal protein-L-alanine  (intracellular)
   Genes: MetaCyc_GJAW_669_MONOMER or MetaCyc_GJAW_1330_MONOMER

12. MNXR61984_i, EC 2.3.3.10
   H2O + acetyl-CoA(4-) + acetoacetyl-CoA <-> H(+) + CoA + (3S)-3-hydroxy-3-methylglutaryl-CoA(5-)  (intracellular)

13. MNXR1597_i, EC 2.3.1.57, 2.6.1.29
   H(+) + CoA + N(1)-acetylsperminium(3+) <-> acetyl-CoA(4-) + spermine(4+)  (intracellular)
   Genes: MetaCyc_GJAW_3675_MONOMER

14. MNXR4886_i, EC 2.3.1.57
   H(+) + CoA + N(1)-acetylspermidine <-> spermidine(3+) + acetyl-CoA(4-)  (intracellular)
   Genes: MetaCyc_GJAW_3675_MONOMER

15. MNXR20296_i, EC 2.3.1.57
   H(+) + CoA + Aliphatic-N-Acetyl-Diamines <-> an aliphatic α,ω-diamine + acetyl-CoA(4-)  (intracellular)
   Genes: MetaCyc_GJAW_3675_MONOMER

16. MNXR61853_i, EC 2.3.1.169
   CoA + a [methyl-Co(III) corrinoid Fe-S protein] + carbon monoxide <-> acetyl-CoA(4-) + a [Co(I) corrinoid Fe-S protein]  (intracellular)

17. MNXR20546_i, EC 2.1.1.258
   5-methyltetrahydrofolate(2-) + a [Co(I) corrinoid Fe-S protein] <-> (6S)-5,6,7,8-tetrahydrofolate + a [methyl-Co(III) corrinoid Fe-S protein]  (intracellular)

18. MNXR20390_i, EC 2.1.2.10
   a [glycine-cleavage complex H protein] N6-aminomethyldihydrolipoyl-L-lysine + (6S)-5,6,7,8-tetrahydrofolate <-> a [glycine-cleavage complex H protein] N6-dihydrolipoyl-L-lysine + NH4(+) + (6R)-5,10-methylenetetrahydrofolate  (intracellular)

19. MNXR23378_i, EC 1.8.1.4
   H(+) + NADH(2-) + a [glycine-cleavage complex H protein] N6-lipoyl-L-lysine <-> a [glycine-cleavage complex H protein] N6-dihydrolipoyl-L-lysine + NAD(+)  (intracellular)
   Genes: MetaCyc_GJAW_2643_MONOMER

20. 2-Propyn-1-al:NAD+ oxidoreductase, EC 1.2.1.3
   H2O + prop-2-ynal + NAD(+) <-> 2 H(+) + NADH(2-) + propynoate  (intracellular)
   Genes: VCM66_0777 or VCM66_1742

21. 2-Oxoglutarate dehydrogenase complex, EC 1.2.1.52, 1.2.4.2, 1.8.1.4, 2.3.1.61
   CoA + 2-oxoglutarate + NAD(+) <-> NADH(2-) + CO(2) + succinyl-CoA(5-)  (intracellular)
   Genes: VCM66_2010 or VCM66_2011 or VCM66_2335 or VCM66_2558

22. 2-oxoglutarate:[dihydrolipoyllysine-residue succinyltransferase]-lipoyllysine 2-oxidoreductase (decarboxylating, acceptor-succinylating), EC 1.2.4.2
   2 H(+) + 2-oxoglutarate + Enzyme N6-(lipoyl)lysine <-> CO(2) + [Dihydrolipoyllysine-residue succinyltransferase] S-succinyldihydrolipoyllysine  (intracellular)
   Genes: VCM66_2010 or VCM66_2011 or VCM66_2335 or VCM66_2558

23. R09094
   H(+) + formate <-> CO(2) + H2  (intracellular)
   Genes: VCM66_1453 or VCM66_1454 or VCM66_1455 or MetaCyc_GJAW_1521_MONOMER

24. RXN-13158.c, EC 1.1.1.85
   NAD(+) + (2R,3S)-3-isopropylmalate(2-) <-> NADH(2-) + CO(2) + 4-methyl-2-oxopentanoate  (intracellular)
   Genes: VCM66_2413 or MetaCyc_GJAW_2492_MONOMER

25. 2-oxoglutarate:oxygen oxidoreductase (decarboxylating, ethylene-forming), EC 1.13.12.19
   2 H(+) + 2-oxoglutarate + dioxygen <-> 3 CO(2) + H2O + ethene  (intracellular)

26. MNXR9564_i, EC 1.14.11.34
   H(+) + N(omega)-hydroxyarginine + CO(2) + succinate(2-) <-> 2-oxoglutarate + dioxygen + L-argininium(1+)  (intracellular)

27. 2-Oxoglutarate carboxy-lyase, EC 4.1.1.71
   H(+) + 2-oxoglutarate <-> CO(2) + 4-oxobutanoate  (intracellular)
   Genes: MetaCyc_GJAW_1962_MONOMER

28. MNXR62640_i, EC 2.5.1.3
   2 H(+) + 2-Methyl-4-amino-5-hydroxymethylpyrimidine diphosphate + 2-(2-carboxy-4-methylthiazol-5-yl)ethyl phosphate <-> diphosphate(3-) + CO(2) + thiamine(1+) monophosphate(2-)  (intracellular)
   Genes: MetaCyc_GJAW_67_MONOMER

29. MNXR37790_i
   a 3-oxo-petroslinoyl-[acp] + CO(2) + holo-[acyl-carrier protein] <-> a Δ4-hexadecenoyl-[acp] + a malonyl-[acp]  (intracellular)

30. MNXR36778_i, EC 2.3.1.179
   a 3-oxo-cis-vaccenoyl-[acp] + CO(2) + holo-[acyl-carrier protein] <-> a palmitoleoyl-[acp] + a malonyl-[acp]  (intracellular)

31. MNXR37888_i, EC 3.1.2.14
   H2O + a palmitoleoyl-[acp] <-> H(+) + holo-[acyl-carrier protein] + palmitoleate  (intracellular)

32. MNXR38007_i, EC 2.3.1.51
   1-palmitoyl-sn-glycerol 3-phosphate + a palmitoyl-[acp] <-> dipalmitoyl phosphatidate + holo-[acyl-carrier protein]  (intracellular)
   Genes: MetaCyc_GJAW_2521_MONOMER

33. acyl-ACP:sn-glycerol-3-phosphate 1-O-acyltransferase, EC 2.3.1.15
   sn-glycerol 3-phosphate(2-) + acyl-[acyl-carrier protein] <-> 1-acyl-sn-glycerol 3-phosphate + holo-[acyl-carrier protein]  (intracellular)
   Genes: MetaCyc_GJAW_526_MONOMER or MetaCyc_GJAW_2011_MONOMER or MetaCyc_GJAW_98_MONOMER

34. MNXR63931_i, EC 2.3.1.51
   a 1,2-diacylglycerol-3-phosphate + holo-[acyl-carrier protein] <-> 1-acyl-sn-glycerol 3-phosphate + a 2,3,4-saturated fatty acyl-[acp]  (intracellular)
   Genes: MetaCyc_GJAW_2521_MONOMER

35. acyl-ACP:1-acyl-sn-glycerol-3-phosphate 2-O-acyltransferase, EC 2.3.1.51
   a 1,2-diacylglycerol-3-phosphate + holo-[acyl-carrier protein] <-> 1-acyl-sn-glycerol 3-phosphate + acyl-[acyl-carrier protein]  (intracellular)
   Genes: MetaCyc_GJAW_2521_MONOMER

36. RXN-13835
   acyl-[acyl-carrier protein] + a reduced flavodoxin + dioxygen <-> a 7-hydroxy-long-chain acyl-[acp]: + an oxidized flavodoxin + H2O  (intracellular)

37. MNXR24363_i
   H2O + dCTP(3-) + an oxidized flavodoxin <-> a reduced flavodoxin + CTP(3-)  (intracellular)

38. MNXR24364_i
   H2O + an oxidized flavodoxin + dUTP(3-) <-> UTP (3-) + a reduced flavodoxin  (intracellular)

39. MNXR24366_i
   H2O + dGTP(3-) + an oxidized flavodoxin <-> a reduced flavodoxin + GTP  (intracellular)

40. MNXR24365_i
   H2O + dATP + an oxidized flavodoxin <-> ATP + a reduced flavodoxin  (intracellular)

41. MNXR49917_i, EC 1.97.1.4
   S-adenosyl-L-methionine + a reduced flavodoxin + a [formate C acetyltransferase]-glycine <-> a [formate C acetyltransferase]-glycin -2-yl radical + a flavodoxin semiquinone + 5'-deoxyadenosine + L-methionine zwitterion  (intracellular)
   Genes: MetaCyc_GJAW_1855_MONOMER

42. MNXR49040_i, EC 2.8.1.6
   H(+) + biotin + 2 5'-deoxyadenosine + 2 L-methionine zwitterion + an unsulfurated sulfur acceptor <-> dethiobiotin(1-) + 2 S-adenosyl-L-methionine + S-sulfanyl-[acceptor]  (intracellular)
   Genes: MetaCyc_GJAW_1130_MONOMER

43. MNXR49618_i
   an L-cysteine desulfurase + S-sulfanyl-[acceptor] <-> an [L-cysteine desulfurase]-S-sulfanyl-L-cysteine + a sulfur acceptor  (intracellular)
   Genes: MetaCyc_GJAW_764_MONOMER

44. MNXR24160_i, EC 2.8.1.7
   L-cysteine zwitterion + an L-cysteine desulfurase <-> L-alanine zwitterion + an [L-cysteine desulfurase]-S-sulfanyl-L-cysteine  (intracellular)
   Genes: MetaCyc_GJAW_764_MONOMER

45. MNXR22265_i
   AMP + an L-cysteine desulfurase + a thiocarboxy-adenylated-[ThiS-Protein] <-> an [L-cysteine desulfurase]-S-sulfanyl-L-cysteine + a carboxy-adenylated-[ThiS sulfur-carrier protein]  (intracellular)

46. MNXR22178_i, EC 2.8.1.11
   a carboxy-adenylated small subunit of molybdopterin synthase + an [L-cysteine desulfurase]-S-sulfanyl-L-cysteine <-> a thiocarboxylated small subunit of molybdopterin synthase + AMP + an L-cysteine desulfurase  (intracellular)

47. MNXR63500_i, EC 2.8.1.12
   2 a small subunit of molybdopterin synthase + molybdopterin(3-) <-> 2 a thiocarboxylated small subunit of molybdopterin synthase + precursor Z + H2O  (intracellular)
   Genes: MetaCyc_GJAW_1044_MONOMER

48. MNXR9544_i, EC 4.1.99.18
   diphosphate(3-) + precursor Z <-> GTP  (intracellular)
   Genes: MetaCyc_GJAW_1041_MONOMER

49. MNXR24016_i
   a ThiI sulfur-carrier protein + AMP + a thiocarboxy-adenylated-[ThiS-Protein] <-> a [ThiI sulfur-carrier protein]-S-sulfanylcysteine + a carboxy-adenylated-[ThiS sulfur-carrier protein]  (intracellular)

50. MNXR49832_i, EC 2.8.1.7
   L-cysteine zwitterion + a [ThiI sulfur-carrier protein]-L-cysteine <-> a [ThiI sulfur-carrier protein]-S-sulfanylcysteine + L-alanine zwitterion  (intracellular)
   Genes: MetaCyc_GJAW_764_MONOMER

51. MNXR62633_i, EC 2.8.1.7
   H(+) + L-cysteine zwitterion + a sulfur acceptor <-> L-alanine zwitterion + S-sulfanyl-[acceptor]  (intracellular)
   Genes: MetaCyc_GJAW_764_MONOMER

52. MNXR49860_i, EC 2.8.1.-
   H(+) + S-adenosyl-L-homocysteine + 5'-deoxyadenosine + L-methionine zwitterion + an unsulfurated sulfur acceptor + 2-methylthio-N-6-isopentyl adenosine-37 tRNA <-> 2 S-adenosyl-L-methionine + N-6-isopentyl adenosine-37 tRNA + S-sulfanyl-[acceptor]  (intracellular)
   Genes: MetaCyc_GJAW_979_MONOMER or MetaCyc_GJAW_2079_MONOMER

53. MNXR36762_i, EC 2.1.1.201
   H(+) + 5-methoxy-2-methyl-3-octaprenylhydroquinone + S-adenosyl-L-homocysteine <-> S-adenosyl-L-methionine + 6-methoxy-2-octaprenylhydroquinone  (intracellular)
   Genes: MetaCyc_GJAW_88_MONOMER

54. MNXR36761_i, EC 1.14.13.-
   H2O + NADP(+) + 6-methoxy-2-octaprenylhydroquinone <-> H(+) + 2-methoxy-6-(all-trans-octaprenyl)phenol + dioxygen + NADPH  (intracellular)
   Genes: MetaCyc_GJAW_2476_MONOMER or MetaCyc_GJAW_2477_MONOMER

55. MNXR61914_i, EC 1.9.3.1
   2 H2O + 4 ferricytochrome c <-> 4 a reduced c-type cytochrome + dioxygen  (intracellular)
   Genes: MetaCyc_GJAW_1461_MONOMER or MetaCyc_GJAW_1462_MONOMER or MetaCyc_GJAW_1463_MONOMER or MetaCyc_GJAW_1464_MONOMER

56. MNXR61915_i, EC 1.11.1.5
   2 H2O + 2 ferricytochrome c <-> 2 a reduced c-type cytochrome + hydrogen peroxide  (intracellular)
   Genes: MetaCyc_GJAW_94_MONOMER

57. MNXR61999_i, EC 1.1.2.3
   (S)-lactate + 2 ferricytochrome c <-> 2 a reduced c-type cytochrome + pyruvate  (intracellular)
   Genes: MetaCyc_GJAW_3711_MONOMER

58. MNXR61449_i, EC 1.10.2.2
   2 a reduced c-type cytochrome + L-glutamine residue <-> an ubiquinol + 2 ferricytochrome c  (intracellular)
   Genes: MetaCyc_GJAW_585_MONOMER or MetaCyc_GJAW_586_MONOMER or MetaCyc_GJAW_584_MONOMER

59. MNXR21696_i, EC 2.1.1.64
   H(+) + an ubiquinol + S-adenosyl-L-homocysteine <-> S-adenosyl-L-methionine + a demethylated ubiquinol  (intracellular)
   Genes: MetaCyc_GJAW_1278_MONOMER

60. MNXR24120_i, EC 2.4.99.17
   2 H(+) + an epoxyqueuosine34 in tRNA + adenine + L-methionine zwitterion <-> a 7-aminomethyl-7-deazaguanosine34 in tRNA + S-adenosyl-L-methionine  (intracellular)
   Genes: MetaCyc_GJAW_755_MONOMER

61. MNXR63854_i, EC 2.4.2.29
   7-ammoniomethyl-7-deazaguanine + a guanine34 in tRNA <-> a 7-aminomethyl-7-deazaguanosine34 in tRNA + guanine  (intracellular)
   Genes: MetaCyc_GJAW_757_MONOMER

62. MNXR24172_i, EC 3.2.2.1
   H2O + guanosine <-> aldehydo-D-ribose + guanine  (intracellular)

63. MNXR6175_i, EC 3.2.2.3
   H2O + uridine <-> uracil + aldehydo-D-ribose  (intracellular)

64. MNXR5507_i, EC 3.2.2.-
   H2O + cytidine <-> aldehydo-D-ribose + cytosine  (intracellular)

65. MNXR20082_i, EC 3.2.2.7
   H2O + adenosine <-> adenine + aldehydo-D-ribose  (intracellular)

66. MNXR22786_i
   H(+) + ribose-1-arsenate + dihydrolipoate <-> lipoate + aldehydo-D-ribose + arsenite(1-)  (intracellular)
   Genes: MetaCyc_GJAW_2153_MONOMER

67. MNXR24255_i
   beta-D-ribose <-> aldehydo-D-ribose  (intracellular)

68. MNXR62118_i, EC 2.7.1.15
   H(+) + ADP + D-ribose 5-phosphate <-> aldehydo-D-ribose + ATP  (intracellular)
   Genes: MetaCyc_GJAW_2908_MONOMER

69. MNXR24028_i, EC 1.20.4.1
   H2O + arsenite(1-) + an oxidized glutaredoxin <-> a reduced glutaredoxin + arsenate(2-)  (intracellular)
   Genes: MetaCyc_GJAW_2153_MONOMER

70. MNXR20655_i, EC 1.8.4.-
   2 glutathione + an oxidized glutaredoxin <-> glutathione disulfide(2-) + a reduced glutaredoxin  (intracellular)

71. MNXR62674_i, EC 1.8.4.9
   3 H(+) + selenous acid + AMP + glutathione disulfide(2-) <-> 2 H(+) + adenosine 5'-phosphoselenate + 2 glutathione  (intracellular)

72. MNXR62701_i
   H(+) + NADPH + selenodiglutathione(2-) <-> H(+) + NADP(+) + glutathione + glutathioselenol(1-)  (intracellular)

73. MNXR62703_i
   H(+) + NADPH + glutathioselenol(1-) <-> NADP(+) + glutathione + hydrogen selenide  (intracellular)

74. S-(2-Hydroxyacyl)glutathione hydrolase, EC 3.1.2.6
   H2O + S-(2-hydroxyacyl)glutathione <-> glutathione + 2-hydroxy carboxylate  (intracellular)
   Genes: MetaCyc_GJAW_2240_MONOMER

75. MNXR63158_i, EC 2.5.1.18
   glutathione + 4-hydroxynon-2-enal <-> 4-hydroxy-2-nonenal-glutathione conjugate  (intracellular)
   Genes: MetaCyc_GJAW_3224_MONOMER or MetaCyc_GJAW_3310_MONOMER or MetaCyc_GJAW_3311_MONOMER

76. MNXR20437_i, EC 2.5.1.18
   glutathione + RX <-> HX + a glutathione-toxin conjugate  (intracellular)
   Genes: MetaCyc_GJAW_3224_MONOMER or MetaCyc_GJAW_3310_MONOMER or MetaCyc_GJAW_3311_MONOMER

77. MNXR61974_i, EC 2.5.1.18
   H(+) + 2,4-dinitrophenyl-S-glutathione + Cl(-) <-> 1-chloro-2,4-dinitrobenzene + glutathione  (intracellular)
   Genes: MetaCyc_GJAW_3224_MONOMER or MetaCyc_GJAW_3310_MONOMER or MetaCyc_GJAW_3311_MONOMER

78. MNXR23659_i, EC 2.3.2.2
   hypoglycin A + glutathione <-> hypoglycin B + L-cysteinylglycine  (intracellular)
   Genes: MetaCyc_GJAW_3284_MONOMER

79. MNXR23095_i
   glutathione + intracellular S0 <-> S-sulfanylglutathionate(1-)  (intracellular)

80. MNXR37333_i
   2 H(+) + 2 S-sulfanylglutathionate(1-) <-> bisorganyltrisulfane + hydrogen sulfide  (intracellular)

81. MNXR37478_i
   a DsrC protein with an intramolecular disulfide bond + hydrogen sulfide <-> [DsrC] persulfide  (intracellular)

82. MNXR21810_i
   a DsrEFH complex + [DsrC] persulfide <-> [DsrEFH complex] persulfide + a DsrC sulfur carrier protein  (intracellular)

83. MNXR37480_i
   a DsrEFH complex + a perthiol <-> [DsrEFH complex] persulfide + holo-[acyl-carrier protein]  (intracellular)

84. MNXR37890_i, EC 3.1.2.14
   H(+) + cis-vaccenate + holo-[acyl-carrier protein] <-> a cis-vaccenoyl-[acp] + H2O  (intracellular)

85. MNXR23894_i
   H(+) + a cis-vaccen-2-enoyl-[acp] + NADPH <-> a cis-vaccenoyl-[acp] + NADP(+)  (intracellular)

86. MNXR64052_i, EC 1.1.1.100
   H(+) + a cis-delta7-3-oxo-C26:1-[acp] + NADPH <-> a cis-delta7-3-hydroxyC26:1-[acp] + NADP(+)  (intracellular)

87. MNXR23878_i, EC 1.1.1.100
   H(+) + NADPH + a 3-oxo-myristoyl-[acp] <-> NADP(+) + an (3R)-3-hydroxymyristoyl-[acp]  (intracellular)

88. MNXR38093_i, EC 2.3.1.191
   H(+) + UDP-2,3-bis(3-hydroxytetradecanoyl)-D-glucosamine(2-) + holo-[acyl-carrier protein] <-> UDP-3-O-[(3R)-3-hydroxytetradecanoyl]-D-glucosamine(1-) + an (3R)-3-hydroxymyristoyl-[acp]  (intracellular)
   Genes: MetaCyc_GJAW_2254_MONOMER

89. MNXR23879_i, EC 4.2.1.59
   H2O + a trans tetradec-2-enoyl-[acp] <-> an (3R)-3-hydroxymyristoyl-[acp]  (intracellular)
   Genes: MetaCyc_GJAW_2253_MONOMER

90. MNXR38095_i, EC 2.3.1.129
   UDP-N-acetyl-alpha-D-glucosamine(2-) + an (3R)-3-hydroxymyristoyl-[acp] <-> UDP-3-O-[(3R)-3-hydroxytetradecanoyl]-N-acetyl-alpha-D-glucosamine + holo-[acyl-carrier protein]  (intracellular)
   Genes: MetaCyc_GJAW_2252_MONOMER

91. MNXR63775_i, EC 3.1.2.14
   H2O + a stearoyl-[acp] <-> H(+) + stearate + holo-[acyl-carrier protein]  (intracellular)

92. MNXR37479_i
   intracellular S0 + holo-[acyl-carrier protein] <-> a perthiol + intracellular S0  (intracellular)

93. MNXR37202_i, EC 2.3.1.-
   (KDO)2-(palmitoleoyl-myristoyl)-lipid A + holo-[acyl-carrier protein] <-> a myristoyl-[acp] + (KDO)2-(palmitoleoyl)-lipid IVA  (intracellular)

94. MNXR37201_i, EC 2.3.1.-
   holo-[acyl-carrier protein] + Kdo2-lipid A(6-) <-> (KDO)2-(lauroyl)-lipid IVA + a myristoyl-[acp]  (intracellular)

95. MNXR23953_i, EC 1.3.1.9
   H(+) + NADH(2-) + a trans tetradec-2-enoyl-[acp] <-> a myristoyl-[acp] + NAD(+)  (intracellular)

96. MNXR63797_i, EC 2.3.1.41
   H(+) + a myristoyl-[acp] + malonyl-CoA <-> CoA + CO(2) + a 3-oxo-palmitoyl-[acp]  (intracellular)
   Genes: MetaCyc_GJAW_3476_MONOMER or MetaCyc_GJAW_2006_MONOMER or MetaCyc_GJAW_2010_MONOMER or MetaCyc_GJAW_2097_MONOMER

97. MNXR37885_i, EC 2.3.1.41
   CO(2) + a 3-oxo-palmitoyl-[acp] + holo-[acyl-carrier protein] <-> a myristoyl-[acp] + a malonyl-[acp]  (intracellular)

98. MNXR37931_i
   a cis-Δ3-decenoyl-[acp] + a malonyl-[acp] <-> a 3-oxo-cis-Δ5-dodecenoyl-[acp] + CO(2) + holo-[acyl-carrier protein]  (intracellular)

99. MNXR24130_i, EC 1.1.1.100
   H(+) + a 3-oxo-cis-Δ5-dodecenoyl-[acp] + NADPH <-> a 3R-hydroxy cis Δ5-dodecenoyl-[acp] + NADP(+)  (intracellular)
   Genes: MetaCyc_GJAW_2008_MONOMER

100. MNXR24131_i, EC 4.2.1.59
   a trans-Δ3-cis-Δ5-dodecenoyl-[acp] + H2O <-> a 3R-hydroxy cis Δ5-dodecenoyl-[acp]  (intracellular)

101. MNXR64011_i, EC 1.1.1.100
   H(+) + a cis,cis-delta13,31-3-oxo-C50:2-[acp] + NADPH <-> a cis,cis-delta13,31-3-hydroxy C50:2-[acp] + NADP(+)  (intracellular)
   Genes: MetaCyc_GJAW_2008_MONOMER

102. MNXR24442_i, EC 1.1.1.100
   NADPH + a 3-oxo-behenoyl-[acp] <-> NADP(+) + a (R)-3-hydroxybehenoyl-[acp]  (intracellular)
   Genes: MetaCyc_GJAW_2008_MONOMER

103. MNXR23868_i, EC 1.1.1.100
   H(+) + NADPH + a 3-oxo-octanoyl-[acp] <-> a (R)-3-hydroxyoctanoyl-[acp] + NADP(+)  (intracellular)

104. MNXR20007_i, EC 4.2.1.59
   H2O + a trans oct-2-enoyl-[acp] <-> a (R)-3-hydroxyoctanoyl-[acp]  (intracellular)

105. MNXR64037_i, EC 1.1.1.100
   H(+) + a cis,cis-delta9,21-3-oxo-C40:2-[acp] + NADPH <-> a cis,cis-delta9,21-3-hydroxyC40:2-[acp] + NADP(+)  (intracellular)
   Genes: MetaCyc_GJAW_2008_MONOMER

106. MNXR23871_i, EC 1.1.1.100
   H(+) + NADPH + a 3-oxo-decanoyl-[acp] <-> NADP(+) + an (R)-3-hydroxydecanoyl-[acp]  (intracellular)

107. MNXR20342_i, EC 4.2.1.59
   H2O + a trans-Δ2-decenoyl-[acp] <-> an (R)-3-hydroxydecanoyl-[acp]  (intracellular)
   Genes: MetaCyc_GJAW_1492_MONOMER

108. MNXR64025_i, EC 1.1.1.100
   H(+) + a cis,cis-delta17,35-3-oxo-C54:2-[acp] + NADPH <-> a cis,cis-delta17,35-3-hydroxyC54:2-[acp] + NADP(+)  (intracellular)
   Genes: MetaCyc_GJAW_2008_MONOMER

109. MNXR64058_i, EC 1.1.1.100
   H(+) + a cis,cis-delta5,17-3-oxo-C36:2-[acp] + NADPH <-> a cis,cis-delta5,17-3-hydroxyC36:2[acp] + NADP(+)  (intracellular)
   Genes: MetaCyc_GJAW_2008_MONOMER

110. MNXR23874_i, EC 1.1.1.100
   H(+) + NADPH + a 3-oxo-dodecanoyl-[acp] <-> a (R)-3-hydroxydodecanoyl-[acp] + NADP(+)  (intracellular)

111. MNXR23875_i, EC 4.2.1.59
   H2O + a trans dodec-2-enoyl-[acp] <-> a (R)-3-hydroxydodecanoyl-[acp]  (intracellular)

112. MNXR64075_i, EC 1.1.1.100
   H(+) + a cis,cis-delta11,23-3-oxo-C42:2-[acp] + NADPH <-> a cis,cis-delta11,23-3-hydroxyC42:2-[acp] + NADP(+)  (intracellular)
   Genes: MetaCyc_GJAW_2008_MONOMER

113. MNXR22342_i, EC 1.1.1.145
   H(+) + NADPH + 3-[(3aS,4S,7aS)-7a-methyl-1,5-dioxo-octahydro-1H-inden-4-yl]propanoyl-CoA <-> 5-hydroxy-3-[(3aS,4S,5R,7aS)-7a-methyl-1,5-dioxo-octahydro-1H-inden-4-yl]propanoyl-CoA + NADP(+)  (intracellular)

114. MNXR62680_i, EC 1.3.99.-
   AH2 + (2E)-3-[(3aS,4S,5R,7aS)-5-hydroxy-7a-methyl-1-oxo-octahydro-1H-inden-4-yl]prop-2-enoyl-CoA <-> 5-hydroxy-3-[(3aS,4S,5R,7aS)-7a-methyl-1,5-dioxo-octahydro-1H-inden-4-yl]propanoyl-CoA + an oxidized electron acceptor  (intracellular)

115. succinate:acceptor oxidoreductase, EC 1.3.99.1
   AH2 + fumarate(2-) <-> succinate(2-) + an oxidized electron acceptor  (intracellular)
   Genes: VCM66_2012 or VCM66_2013 or VCM66_2014 or VCM66_2015 or VCM66_2576 or VCM66_2577 or VCM66_2578 or VCM66_2579 or MetaCyc_GJAW_2663_MONOMER or MetaCyc_GJAW_2664_MONOMER or MetaCyc_GJAW_2077_MONOMER or MetaCyc_GJAW_2078_MONOMER or MetaCyc_GJAW_2661_MONOMER or MetaCyc_GJAW_2662_MONOMER

116. AMP,sulfite:acceptor oxidoreductase (adenosine-5'-phosphosulfate-forming), EC 1.8.99.2
   2 H(+) + AMP + HSO(3)(-) + an oxidized electron acceptor <-> AH2 + adenosine 5'-phosphosulfate  (intracellular)
   Genes: MetaCyc_GJAW_402_MONOMER

117. NADH:acceptor oxidoreductase, EC 1.6.99.3, 1.6.99.5
   H(+) + NADH(2-) + an oxidized electron acceptor <-> AH2 + NAD(+)  (intracellular)
   Genes: MetaCyc_GJAW_2932_MONOMER or MetaCyc_GJAW_2934_MONOMER or MetaCyc_GJAW_1585_MONOMER or MetaCyc_GJAW_1877_MONOMER

118. (R)-2-hydroxy-acid:acceptor 2-oxidoreductase, EC 1.1.99.6
   pyruvate + AH2 <-> (R)-lactate + an oxidized electron acceptor  (intracellular)
   Genes: MetaCyc_GJAW_268_MONOMER

119. formate:acceptor oxidoreductase, EC 1.1.99.33
   H(+) + formate + an oxidized electron acceptor <-> CO(2) + AH2  (intracellular)
   Genes: MetaCyc_GJAW_1519_MONOMER or MetaCyc_GJAW_1520_MONOMER or MetaCyc_GJAW_1521_MONOMER

120. D-amino-acid:(acceptor) oxidoreductase (deaminating), EC 1.4.99.1
   H2O + a D-amino acid + an oxidized electron acceptor <-> H(+) + NH4(+) + AH2 + a 2-oxocarboxylate  (intracellular)
   Genes: MetaCyc_GJAW_802_MONOMER

121. MNXR63289_i
   H(+) + 2-acetyllactate + an oxidized electron acceptor <-> CO(2) + butane-2,3-dione + AH2  (intracellular)

122. MNXR62003_i, EC 1.1.99.13
   AH2 + 3'-ketolactose <-> an oxidized electron acceptor + alpha-lactose  (intracellular)

123. MNXR62055_i, EC 1.14.-.-
   H2O + 3-demethylubiquinol-8 + an oxidized electron acceptor <-> 5-methoxy-2-methyl-3-octaprenylhydroquinone + AH2 + dioxygen  (intracellular)
   Genes: MetaCyc_GJAW_980_MONOMER

124. ammonia monooxygenase, EC 1.14.99.39
   H2O + hydroxylamine + an oxidized electron acceptor <-> NH4(+) + AH2 + dioxygen  (intracellular)

125. MNXR57578_i, EC 4.1.99.19
   2 H(+) + 2-iminoacetate + 5'-deoxyadenosine + L-methionine zwitterion + 4-methylphenol + an oxidized electron acceptor <-> S-adenosyl-L-methionine + AH2 + L-tyrosine zwitterion  (intracellular)
   Genes: MetaCyc_GJAW_71_MONOMER

126. MNXR23725_i, EC 2.1.1.64
   H(+) + S-adenosyl-L-homocysteine + ubiquinol-10 <-> S-adenosyl-L-methionine + 3-demethylubiquinol-10  (intracellular)
   Genes: MetaCyc_GJAW_1278_MONOMER

127. MNXR1632_i, EC 2.1.1.64
   H(+) + S-adenosyl-L-homocysteine + ubiquinol-8 <-> S-adenosyl-L-methionine + 3-demethylubiquinol-8  (intracellular)
   Genes: MetaCyc_GJAW_1278_MONOMER

128. RXN-13826
   precorrin-7: C44H52N4O14 + S-adenosyl-L-methionine <-> precorrin-8X(7-) + S-adenosyl-L-homocysteine + 2 H(+)  (intracellular)

129. RXN-13824
   precorrin-6B + S-adenosyl-L-methionine <-> precorrin-7: C44H52N4O14 + S-adenosyl-L-homocysteine + CO(2) + 3 H(+)  (intracellular)

130. MNXR23718_i, EC 2.1.1.64
   H(+) + ubiquinol-7 + S-adenosyl-L-homocysteine <-> S-adenosyl-L-methionine + 3-demethylubiquinol-7  (intracellular)

131. MNXR32316_i, EC 2.1.1.152
   H(+) + S-adenosyl-L-homocysteine + acetate + precorrin-6A <-> precorrin-5(8-) + S-adenosyl-L-methionine + H2O  (intracellular)

132. MNXR35271_i, EC 2.1.1.64
   H(+) + S-adenosyl-L-homocysteine + ubiquinol-9 <-> S-adenosyl-L-methionine + 3-demethylubiquinol-9  (intracellular)

133. MNXR36765_i, EC 2.1.1.131
   2 H(+) + precorrin-4(8-) + S-adenosyl-L-homocysteine <-> S-adenosyl-L-methionine + precorrin-3B  (intracellular)

134. MNXR37261_i, EC 1.14.13.83
   H2O + NAD(+) + precorrin-3B <-> H(+) + NADH(2-) + precorrin-3A(7-) + dioxygen  (intracellular)

135. L-Histidinol:NAD+ oxidoreductase, EC 1.1.1.23
   3 H(+) + 2 NADH(2-) + L-histidine zwitterion <-> L-histidinol(1+) + H2O + 2 NAD(+)  (intracellular)
   Genes: VCM66_1089 or MetaCyc_GJAW_1151_MONOMER

136. MNXR22345_i, EC 1.1.1.35
   H(+) + NADH(2-) + 3-[(3aS,4S,5R,7aS)-5-hydroxy-7a-methyl-1-oxo-octahydro-1H-inden-4-yl]-3-oxopropanoyl-CoA <-> NAD(+) + 3-[(3aS,4S,5R,7aS)-5-hydroxy-7a-methyl-1-oxo-octahydro-1H-inden-4-yl]-3-hydroxypropanoyl-CoA  (intracellular)

137. MNXR22344_i, EC 4.2.1.-
   H2O + (2E)-3-[(3aS,4S,5R,7aS)-5-hydroxy-7a-methyl-1-oxo-octahydro-1H-inden-4-yl]prop-2-enoyl-CoA <-> 3-[(3aS,4S,5R,7aS)-5-hydroxy-7a-methyl-1-oxo-octahydro-1H-inden-4-yl]-3-hydroxypropanoyl-CoA  (intracellular)

138. MNXR20330_i, EC 1.3.1.9
   H(+) + NADH(2-) + a trans-2-enoyl-[acyl-carrier protein] <-> a 2,3,4-saturated fatty acyl-[acp] + NAD(+)  (intracellular)

139. MNXR20331_i, EC 1.3.1.10
   H(+) + a trans-2-enoyl-[acyl-carrier protein] + NADPH <-> NADP(+) + a 2,3,4-saturated fatty acyl-[acp]  (intracellular)

140. MNXR36837_i, EC 2.3.1.41
   CO(2) + a 3-oxoacyl-[acp] + holo-[acyl-carrier protein] <-> a 2,3,4-saturated fatty acyl-[acp] + a malonyl-[acp]  (intracellular)
   Genes: MetaCyc_GJAW_3476_MONOMER or MetaCyc_GJAW_2006_MONOMER or MetaCyc_GJAW_2010_MONOMER or MetaCyc_GJAW_2097_MONOMER

141. MNXR62388_i, EC 2.3.1.180
   a 3-oxo-glutaryl-[acp] methyl ester + CoA + CO(2) <-> a malonyl-[acp] + malonyl-CoA methyl ester  (intracellular)

142. MNXR37884_i, EC 2.3.1.41
   CO(2) + a 3-oxo-myristoyl-[acp] + holo-[acyl-carrier protein] <-> a dodecanoyl-[acp] + a malonyl-[acp]  (intracellular)
   Genes: MetaCyc_GJAW_3476_MONOMER or MetaCyc_GJAW_2006_MONOMER or MetaCyc_GJAW_2010_MONOMER or MetaCyc_GJAW_2097_MONOMER

143. MNXR37881_i, EC 2.3.1.41
   CO(2) + a 3-oxo-octanoyl-[acp] + holo-[acyl-carrier protein] <-> a malonyl-[acp] + a hexanoyl-[acp]  (intracellular)
   Genes: MetaCyc_GJAW_3476_MONOMER or MetaCyc_GJAW_2006_MONOMER or MetaCyc_GJAW_2010_MONOMER or MetaCyc_GJAW_2097_MONOMER

144. MNXR24531_i, EC 2.3.1.41
   CoA + CO(2) + a 3-oxo-behenoyl-[acp] <-> icosanoyl-CoA(4-) + a malonyl-[acp]  (intracellular)
   Genes: MetaCyc_GJAW_3476_MONOMER or MetaCyc_GJAW_2006_MONOMER or MetaCyc_GJAW_2010_MONOMER or MetaCyc_GJAW_2097_MONOMER

145. MNXR37882_i, EC 2.3.1.41
   CO(2) + a 3-oxo-decanoyl-[acp] + holo-[acyl-carrier protein] <-> an octanoyl-[acp] + a malonyl-[acp]  (intracellular)
   Genes: MetaCyc_GJAW_3476_MONOMER or MetaCyc_GJAW_2006_MONOMER or MetaCyc_GJAW_2010_MONOMER or MetaCyc_GJAW_2097_MONOMER

146. MNXR23950_i, EC 1.3.1.9
   H(+) + NADH(2-) + a trans oct-2-enoyl-[acp] <-> an octanoyl-[acp] + NAD(+)  (intracellular)

147. MNXR63794_i, EC 2.3.1.41
   H(+) + an octanoyl-[acp] + malonyl-CoA <-> CoA + CO(2) + a 3-oxo-decanoyl-[acp]  (intracellular)
   Genes: MetaCyc_GJAW_3476_MONOMER or MetaCyc_GJAW_2006_MONOMER or MetaCyc_GJAW_2010_MONOMER or MetaCyc_GJAW_2097_MONOMER

148. MNXR55224_i, EC 2.5.1.74
   H(+) + 1,4-dihydroxy-2-naphthoate + all-trans-Octaprenyl diphosphate <-> diphosphate(3-) + CO(2) + 2-demethylmenaquinol-8  (intracellular)
   Genes: MetaCyc_GJAW_2678_MONOMER

149. MNXR710_i, EC 2.1.1.163
   H(+) + S-adenosyl-L-homocysteine + menaquinol-8 <-> S-adenosyl-L-methionine + 2-demethylmenaquinol-8  (intracellular)
   Genes: MetaCyc_GJAW_88_MONOMER

150. MNXR4115_i, EC 2.1.1.130
   H(+) + precorrin-3A(7-) + S-adenosyl-L-homocysteine <-> S-adenosyl-L-methionine + precorrin-2(7-)  (intracellular)

151. MNXR63613_i, EC 4.99.1.3
   4 H(+) + cobalt-precorrin-2 <-> precorrin-2(7-) + Co(2+)  (intracellular)

152. MNXR61936_i, EC 1.3.1.76
   2 H(+) + NADH(2-) + sirohydrochlorin <-> H(+) + precorrin-2(7-) + NAD(+)  (intracellular)
   Genes: MetaCyc_GJAW_1384_MONOMER

153. MNXR6043_i, EC 2.1.1.107
   S-adenosyl-L-homocysteine + precorrin-2(7-) <-> S-adenosyl-L-methionine + precorrin-1(8-)  (intracellular)
   Genes: MetaCyc_GJAW_123_MONOMER or MetaCyc_GJAW_2567_MONOMER

154. S-adenosyl-L-methionine:uroporphyrinogen-III C-methyltransferase, EC 2.1.1.107
   H(+) + S-adenosyl-L-homocysteine + precorrin-1(8-) <-> S-adenosyl-L-methionine + uroporphyrinogen III(8-)  (intracellular)
   Genes: MetaCyc_GJAW_1384_MONOMER or MetaCyc_GJAW_123_MONOMER or MetaCyc_GJAW_2567_MONOMER

155. MNXR13760_i, EC 2.1.1.64
   H(+) + S-adenosyl-L-homocysteine + ubiquinol-6 <-> S-adenosyl-L-methionine + 3-demethylubiquinol-6  (intracellular)
   Genes: MetaCyc_GJAW_1278_MONOMER

156. MNXR9219_i, EC 2.1.1.196
   2 H(+) + S-adenosyl-L-methionine + cobalt-precorrin-7 <-> CO(2) + S-adenosyl-L-homocysteine + cobalt-precorrin-8x  (intracellular)

157. MNXR37818_i
   cobalt-precorrin-8x <-> cobyrinate  (intracellular)

158. MNXR63614_i, EC 6.3.5.11
   2 H2O + 2 ATP + 2 L-glutamine zwitterion + cobyrinate <-> 3 H(+) + 2 ADP + 2 L-glutamate + 2 phosphate + cob(II)yrinic acid a,c diamide(4-)  (intracellular)

159. MNXR62101_i, EC 1.16.8.1
   3 H(+) + flavin mononucleotide + 2 cob(I)yrinate a,c-diamide <-> FMNH2 + 2 cob(II)yrinic acid a,c diamide(4-)  (intracellular)
   Genes: MetaCyc_GJAW_2088_MONOMER

160. MNXR23444_i, EC 1.14.99.40
   H(+) + NADH(2-) + FMNH2 + dioxygen <-> 5,6-dimethylbenzimidazole + D-erythrose 4-phosphate(2-) + unknown + NAD(+)  (intracellular)

161. MNXR23934_i, EC 1.3.1.9
   H(+) + NADH(2-) + a trans-octadec-2-enoyl-[acp] <-> a stearoyl-[acp] + NAD(+)  (intracellular)

162. MNXR62092_i
   H(+) + NADH(2-) + 3-oxo-3-phenylpropionyl-CoA <-> 3-hydroxy-3-phenylpropionyl-CoA + NAD(+)  (intracellular)

163. MNXR22491_i
   H2O + (E)-cinnamoyl-CoA(4-) <-> 3-hydroxy-3-phenylpropionyl-CoA  (intracellular)

164. MNXR63197_i
   H(+) + 3-oxo-3-phenylpropionyl-CoA + NADPH <-> 3-hydroxy-3-phenylpropionyl-CoA + NADP(+)  (intracellular)